Ubiquinone and other terpenoid-quinone biosynthesis in Gardnerella vaginalis
Subsystem of panGardnerella_vaginalis (korem-lab/pymgpipe), a genome-scale metabolic model of Gardnerella vaginalis. It holds 19 reactions.

- chorismate => 4-hydroxybenzoate + Pyruvate in the cytosol. Chorismate pyruvate lyase (EC 4.1.3.40), no gene assigned.
- 4-hydroxybenzoate + all-trans-Octaprenyl diphosphate => 3-Octaprenyl-4-hydroxybenzoate + Diphosphate in the cytosol. Hydroxybenzoate octaprenyltransferase (EC 2.5.1.39), no gene assigned.
- 3-Octaprenyl-4-hydroxybenzoate + proton => 2-Octaprenylphenol + Carbon dioxide in the cytosol. Octaprenyl-hydroxybenzoate decarboxylase (EC 4.1.1.98), no gene assigned.
- 2-Octaprenylphenol + 2 ATP + 3 Water + Nicotinamide adenine dinucleotide => 2-Octaprenyl-6-hydroxyphenol + 2 ADP + 3 proton + Nicotinamide adenine dinucleotide - reduced + 2 hydrogenphosphate in the cytosol. 2-Octaprenylphenol hydroxylase (anaerobic), no gene assigned.
- 2-Octaprenyl-6-hydroxyphenol + S-Adenosyl-L-methionine => 2-Octaprenyl-6-methoxyphenol + S-Adenosyl-L-homocysteine + proton in the cytosol. 2-octaprenyl-6-hydroxyphenol methylase (EC 2.1.1.222), no gene assigned.
- 2-Octaprenyl-6-methoxyphenol + 2 ATP + 3 Water + Nicotinamide adenine dinucleotide => 2-Octaprenyl-6-methoxy-1,4-benzoquinol + 2 ADP + 3 proton + Nicotinamide adenine dinucleotide - reduced + 2 hydrogenphosphate in the cytosol. 2-octaprenyl-6-methoxyphenol hydroxylase (anaerobic), no gene assigned.
- 2-Octaprenyl-6-methoxy-1,4-benzoquinol + S-Adenosyl-L-methionine => 2-Octaprenyl-3-methyl-6-methoxy- 1,4-benzoquinol + S-Adenosyl-L-homocysteine + proton in the cytosol. 2-Octaprenyl-6-methoxy-benzoquinol methylase (EC 2.1.1.201), no gene assigned.
- 2-Octaprenyl-3-methyl-6-methoxy- 1,4-benzoquinol + 2 ATP + 3 Water + Nicotinamide adenine dinucleotide => 2-Octaprenyl-3-methyl-5-hydroxy-6-methoxy-1,4-benzoquinol + 2 ADP + 3 proton + Nicotinamide adenine dinucleotide - reduced + 2 hydrogenphosphate in the cytosol. 2-Octaprenyl-3-methyl-6-methoxy-1,4-benzoquinol hydroxylase (anaerobic), no gene assigned.
- 2-Octaprenyl-3-methyl-5-hydroxy-6-methoxy-1,4-benzoquinol + S-Adenosyl-L-methionine => S-Adenosyl-L-homocysteine + proton + Ubiquinol-8 in the cytosol. 3-Dimethylubiquinonol 3-methyltransferase (EC 2.1.1.64), no gene assigned.
- S-Adenosyl-L-homocysteine + proton + Menaquinone 7 => 2-Demethylmenaquinone 7 + S-Adenosyl-L-methionine in the cytosol. S-adenosylmethione:2-demthylmenaquinone methyltransferase (menaquinone 7), reversed, no gene assigned.
- 2-Demethylmenaquinone 7 + Carbon dioxide + Nicotinamide adenine dinucleotide - reduced + Diphosphate => 1,4-Dihydroxy-2-naphthoate + all-trans-Heptaprenyl diphosphate + Nicotinamide adenine dinucleotide in the cytosol. 1,4-dihydroxy-2-naphthoate polyprenyltransferase, no gene assigned.
- 1,4-Dihydroxy-2-naphthoate + all-trans-Octaprenyl diphosphate => 2-Demethylmenaquinone 8 + Carbon dioxide + proton + Diphosphate in the cytosol. 1,4-dihydroxy-2-naphthoate octaprenyltransferase, no gene assigned.
- 2-Demethylmenaquinone 8 + S-Adenosyl-L-methionine <=> S-Adenosyl-L-homocysteine + proton + Menaquinone 8 in the cytosol. S-adenosylmethione:2-demthylmenaquinone methyltransferase (menaquinone 8), no gene assigned.
- 1,4-Dihydroxy-2-naphthoate + proton + all-trans-Octaprenyl diphosphate => 2-Demethylmenaquinol 8 + Carbon dioxide + Diphosphate in the cytosol. 1,4-dihydroxy-2-naphthoate octaprenyltransferase (EC 2.5.1.74), no gene assigned.
- 2-Oxoglutarate + proton + Isochorismate <=> 2-Succinyl-6-hydroxy-2,4-cyclohexadiene-1-carboxylate + Carbon dioxide + Pyruvate in the cytosol. 2 succinyl 6 hydroxy 2 4 cyclohexadiene 1 carboxylate synthase, no gene assigned.
- 2-Succinyl-6-hydroxy-2,4-cyclohexadiene-1-carboxylate => Water + o-Succinylbenzoate in the cytosol. O-succinylbenzoate-CoA synthase (EC 4.2.1.113), no gene assigned.
- ATP + Coenzyme A + o-Succinylbenzoate => AMP + Diphosphate + O-Succinylbenzoyl-CoA in the cytosol. o-succinylbenzoate-CoA ligase (EC 6.2.1.26), no gene assigned.
- O-Succinylbenzoyl-CoA => Coenzyme A + 1,4-Dihydroxy-2-naphthoate in the cytosol. naphthoate synthase (EC 4.1.3.36), no gene assigned.
- chorismate <=> Isochorismate in the cytosol. isochorismate synthase (EC 5.4.4.2), no gene assigned.